# Cardiolipin Biosynthesis CL(8:0/8:0/25:0/25:0) (SMP0346149)

Organism: Mus musculus
Category: Metabolite Pathway / Metabolic

## Description
Cardiolipin (CL) is an important component of the inner mitochondrial membrane where it constitutes about 20% of the total lipid composition. It is essential for the optimal function of numerous enzymes that are involved in mitochondrial energy metabolism (Wikipedia). Cardiolipin biosynthesis occurs mainly in the mitochondria, but there also exists an alternative synthesis route for CDP-diacylglycerol that takes place in the endoplasmic reticulum. This second route may supplement this pathway. All membrane-localized enzymes are coloured dark green in the image. First, dihydroxyacetone phosphate (or glycerone phosphate) from glycolysis is used by the cytosolic enzyme glycerol-3-phosphate dehydrogenase [NAD(+)] to synthesize sn-glycerol 3-phosphate. Second, the mitochondrial outer membrane enzyme glycerol-3-phosphate acyltransferase esterifies an acyl-group to the sn-1 position of sn-glycerol 3-phosphate to form 1-acyl-sn-glycerol 3-phosphate (lysophosphatidic acid or LPA). Third, the enzyme 1-acyl-sn-glycerol-3-phosphate acyltransferase converts LPA into phosphatidic acid (PA or 1,2-diacyl-sn-glycerol 3-phosphate) by esterifying an acyl-group to the sn-2 position of the glycerol backbone. PA is then transferred to the inner mitochondrial membrane to continue cardiolipin synthesis. Fourth, magnesium-dependent phosphatidate cytidylyltransferase catalyzes the conversion of PA into CDP-diacylglycerol. Fifth, CDP-diacylglycerol--glycerol-3-phosphate 3-phosphatidyltransferase synthesizes phosphatidylglycerophosphate (PGP). Sixth, phosphatidylglycerophosphatase and protein-tyrosine phosphatase dephosphorylates PGP to form phosphatidylglycerol (PG). Last, cardiolipin synthase catalyzes the synthesis of cardiolipin by transferring a phosphatidyl group from a second CDP-diacylglycerol to PG. It requires a divalent metal cation cofactor.

## References
PMID 3027100, PMID 3755721, PMID 3015943, PMID 1721057, PMID 16682971, PMID 16141072